panAcinetobacter_johnsonii (opencobra/cobratoolbox), a genome-scale metabolic model of an organism or community that the file does not name: subsystems with one or two reactions

Aminobenzoate degradation
- 4-hydroxybenzoate + H+ ⇌ CO2 + Phenol in the cytosol. 4 hydroxybenzoate carboxy lyase phenol forming, encoded by g.2448.peg.1896.
- 4-nitrophenyl phosphate(2-) + H2O → H+ + phosphate + 4-Hydroxynitrobenzene, p-Nitrophenol in the cytosol. 4-Nitrophenyl phosphate phosphohydrolase, encoded by g.2448.peg.2568 or g.2448.peg.2322 or g.2448.peg.314.

Methane metabolism
- hydroxymethylglutathione + NAD+ ⇌ S-formylglutathionate(1-) + H+ + NADH in the cytosol. formaldehyde dehydrogenase (EC 1.1.1, 1.1.1.284), encoded by g.2448.peg.2997 or g.2448.peg.3165.
- S-(hydroxymethyl)glutathione(1-) + NADP+ ⇌ S-formylglutathionate(1-) + H+ + NADPH in the cytosol. S-(hydroxymethyl)glutathione:NADP+ oxidoreductase, encoded by g.2448.peg.2997 or g.2448.peg.3165.

Nucleotide sugar metabolism
- dTTP + D-Glucose 1-phosphate + H+ → dTDP-glucose(2-) + Diphosphate in the cytosol. Glucose-1-Phosphate Thymidylyltransferase (EC 2.7.7.24), encoded by g.2448.peg.1680.
- dTDP-glucose(2-) → dTDP-4-dehydro-6-deoxy-alpha-D-glucose(2-) + H2O in the cytosol. DTDPglucose 4, 6-Dehydratase (EC 4.2.1.46), encoded by unknown gene.

tRNA Charging
- L-Glutamyl-tRNA(Glu) + H+ + NADPH → L-Glutamate 1-semialdehyde + NADP+ + tRNA (Glu) in the cytosol. glutamyl-tRNA reductase (EC 1.2.1.70), encoded by g.2448.peg.838.
- ATP + L-glutamate + tRNA (Glu) → AMP + L-Glutamyl-tRNA(Glu) + Diphosphate in the cytosol. Glutamyl-tRNA synthetase (EC 6.1.1, 6.1.1.17, 6.1.1.24), encoded by g.2448.peg.1515.

Miscellaneous
- CO2 + H2O ⇌ H+ + Bicarbonate in the cytosol. Carboxylic Acid Dissociation, encoded by g.2448.peg.2474 or g.2448.peg.2300.
- Hydrogen peroxide + methanol → formaldehyde + 2 H2O in the cytosol. Peroxidase (Multiple Substrates) (EC 1.11.1.21, 1.11.1.6, 1.11.1.7), encoded by (g.2448.peg.2136 or g.2448.peg.3264 or g.2448.peg.2830 or g.2448.peg.174) or g.2448.peg.174.

Biosynthesis of siderophore group nonribosomal peptides
- H2O + Isochorismate → 2,3-Dihydro-2,3-dihydroxybenzoate + Pyruvate in the cytosol. isochorismatase (EC 3.3.2.1), encoded by g.2448.peg.2348.

CoA catabolism
- H2O + pantetheine → cysteaminium + (R)-Pantothenate in the cytosol. (R)-Pantetheine Amidohydrolase (EC 3.5.1.92), encoded by g.2448.peg.2071.

Others
- NADP+ + Protein dithiol ⇌ H+ + NADPH + Protein disulfide in the cytosol. NADPH protein-disulfide oxidoreductase, encoded by g.2448.peg.1261.
- H2O + Peptide-L-methionine + Oxidized thioredoxin ⇌ Peptide-L-methionine (R)-S-oxide + Reduced thioredoxin in the cytosol. Peptide-methionine thioredoxin-disulfide S-oxidoreductase, encoded by g.2448.peg.452.

Vitamin A metabolism
- NAD+ + All-trans-Retinol ⇌ H+ + NADH + All-trans-Retinal in the cytosol. Retinol Dehydrogenase (All-Trans) (EC 1.1.1.1, 1.1.1.105), encoded by g.2448.peg.3110 or g.2448.peg.2446 or g.2448.peg.1473 or g.2448.peg.1291 or g.2448.peg.1718 or g.2448.peg.670.

Bile acid synthesis
- choloyl-CoA(4-) + H2O → Cholate + CoA + H+ in the cytosol. Palmitoyl Coenzyme A Hydrolase, encoded by g.2448.peg.1824.
- NAD+ + 5beta-cholestane-3alpha,7alpha,26-triol ⇌ H+ + NADH + 3alpha,7alpha-dihydroxy-5beta-cholestan-26-al in the cytosol. Alcohol Dehydrogenase Bile Acid Biosynthesis, encoded by g.2448.peg.1718 or g.2448.peg.670 or g.2448.peg.1291 or g.2448.peg.1473 or g.2448.peg.2446 or g.2448.peg.3110.

Selenoamino acid metabolism
- H2O + Se-Adenosylselenohomocysteine → Adenosine + Selenohomocysteine in the cytosol. Se-Adenosylselenohomocysteine Hydrolase (EC 3.3.1.1), encoded by g.2448.peg.2348.

Naphthalene degradation
- Naphthyl-2-methyl-succinic acid + Succinyl-CoA ⇌ Naphthyl-2-methyl-succinyl-CoA + Succinate in the cytosol. Acetyl-CoA:acetoacetyl-CoA transferase, alpha subunit (EC 2.8.3.8), encoded by unknown gene and (g.2448.peg.303 or g.2448.peg.2544).

Steroid metabolism
- 3beta-hydroxyandrost-5-en-17-one 3-sulfate(1-) + H2O → 3beta-hydroxyandrost-5-en-17-one + H+ + sulfate in the cytosol. Steryl-Sulfatase (EC 3.1.6.2), encoded by g.2448.peg.2229.

Starch and sucrose metabolism
- D-Glucose 6-phosphate + UDPglucose → H+ + alpha,alpha-Trehalose 6-phosphate + UDP in the cytosol. alpha,alpha-trehalose-phosphate synthase (UDP-forming) (EC 2.4.1.15), encoded by g.2448.peg.3170 or g.2448.peg.2870.
- H2O + alpha,alpha-Trehalose 6-phosphate → phosphate + Trehalose in the cytosol. trehalose-phosphatase (EC 3.1.3.12), encoded by g.2448.peg.3288 or g.2448.peg.2654.